Tyrosine metabolism in Lactobacillus delbrueckii subsp. bulgaricus ND02
Subsystem of Lactobacillus delbrueckii subsp. bulgaricus ND02 (Tjmoutinho/Lactobacillus), a genome-scale metabolic model of Lactobacillus delbrueckii subsp. bulgaricus ND02. It holds 4 reactions and 7 genes.
The model file names no subsystems; reactions are grouped by the subsystem or pathway that their identifiers have in BiGG, VMH, KEGG or MetaCyc, so a group may be only a fragment of its pathway.

reaction | equation | compartment | EC | gene rule | PMID
rxn00529_c: L-tyrosine carboxy-lyase (tyramine-forming) | H+ + L-Tyrosine => CO2 + Tyramine | cytosol | 4.1.1.25, 4.1.1.28 | 767455_._3_._peg_._443 | -
rxn01499_c: 3,4-Dihydroxy-L-phenylalanine carboxy-lyase | H+ + L-Dopa <=> CO2 + Dopamine | cytosol | 4.1.1.25, 4.1.1.28 | 767455_._3_._peg_._443 | -
rxn00033_c: 4-Hydroxyphenylpyruvate:oxygen oxidoreductase (decarboxylating) | O2 + 2 p-hydroxyphenylpyruvate <=> 2 CO2 + 2 4-Hydroxyphenylacetate | cytosol | 1.2.3.13 | 767455_._3_._peg_._1505 or 767455_._3_._peg_._2076 | -
rxn03333_c: 3,4-Dihydroxyphenylethyleneglycol:NAD+ oxidoreductase | NAD + 3,4-Dihydroxyphenylethyleneglycol <=> NADH + H+ + 3,4-Dihydroxymandelaldehyde | cytosol | 1.1.1.1 | 767455_._3_._peg_._1103 or 767455_._3_._peg_._1618 or 767455_._3_._peg_._838 or 767455_._3_._peg_._972 | -